One subsystem of 400673.7 (emmamglass/PATHGENN), a genome-scale metabolic model of Legionella pneumophila str. Corby: 3 reactions and 1 gene.
The model file names no subsystems; reactions are grouped by the subsystem or pathway that their identifiers have in BiGG, VMH, KEGG or MetaCyc, so a group may be only a fragment of its pathway.
Identifiers like lpn:lpg1353 are KEGG genes, often of other species, which seem to stand in for this genome's matching genes.

reaction | equation | compartment | EC | gene rule | PMID
rxn07689 | (+)-7-Isojasmonic acid CoA + Acetyl-CoA ⇌ 3-Oxo-OPC4-CoA + CoA | cytosol | 2.3.1.16 | lpn:lpg1353 | -
rxn07681 | OPC6-CoA + Acetyl-CoA ⇌ 3-Oxo-OPC8-CoA + CoA | cytosol | 2.3.1.16 | lpn:lpg1353 | -
rxn07685 | OPC4-CoA + Acetyl-CoA ⇌ 3-Oxo-OPC6-CoA + CoA | cytosol | 2.3.1.16 | lpn:lpg1353 | -

Subsystem: alpha-Linolenic acid metabolism